Fatty acid synthesis in Staphylococcus aureus subsp aureus 21266
Subsystem of AGORA2 Staphylococcus aureus subsp aureus 21266, a genome-scale metabolic model of Staphylococcus aureus subsp aureus 21266, version 2.01. It holds 124 reactions and 11 genes.

1. 2-methylpropionyl-ACPmalonyl-[acyl-carrier-protein] C-acyltransferase (decarboxylating), EC 2.3.1.41
   2-methylpropionyl-ACP,isobutyryl-ACP + H+ + Malonyl-[acyl-carrier protein] → 4-methyl-3-oxo-pentanoyl-ACP + acyl carrier protein + CO2  (cytosol)
   Genes: SA21266_RS11940 and SA21266_RS11935
   MetaNetX MNXR47568

2. 4-methyl-3-oxo-pentanoyl-ACPNADP+ oxidoreductase, EC 1.1.1.100
   4-methyl-3-oxo-pentanoyl-ACP + H+ + NADPH ⇌ 4-methyl-3-hydroxy-pentanoyl-ACP + NADP+  (cytosol)
   Genes: SA21266_RS10670
   MetaNetX MNXR27684

3. 3-methylbutanoyl-ACPmalonyl-[acyl-carrier-protein] C-acyltransferase (decarboxylating), EC 2.3.1.41
   3-methylbutanoyl-ACP,isovaleryl-ACP + H+ + Malonyl-[acyl-carrier protein] → 5-methyl-3-oxo-hexanoyl-ACP + acyl carrier protein + CO2  (cytosol)
   Genes: SA21266_RS11940 and SA21266_RS11935
   MetaNetX MNXR47561

4. 5-methyl-3-oxo-hexanoyl-ACPNADP+ oxidoreductase, EC 1.1.1.100
   5-methyl-3-oxo-hexanoyl-ACP + H+ + NADPH ⇌ 5-methyl-3-hydroxy-hexanoyl-ACP + NADP+  (cytosol)
   Genes: SA21266_RS10670
   MetaNetX MNXR27659

5. 5-methyl-3-hydroxy-hexanoyl-ACP hydro-lyase, EC 4.2.1.59
   5-methyl-3-hydroxy-hexanoyl-ACP → 5-methyl-trans-hex-2-enoyl-ACP + H2O  (cytosol)
   MetaNetX MNXR27660

6. 5-methyl-trans-hex-2-enoyl-ACPNAD+ oxidoreductase (A-specific), EC 1.3.1.9
   5-methyl-trans-hex-2-enoyl-ACP + H+ + NADH → 5-methyl-hexanoyl-ACP + NAD+  (cytosol)
   Genes: SA21266_RS11805
   MetaNetX MNXR27713

7. 5-methyl-hexanoyl-ACPmalonyl-[acyl-carrier-protein] C-acyltransferase (decarboxylating), EC 2.3.1.41
   5-methyl-hexanoyl-ACP + H+ + Malonyl-[acyl-carrier protein] → 7-methyl-3-oxo-octanoyl-ACP + acyl carrier protein + CO2  (cytosol)
   Genes: SA21266_RS11935 and SA21266_RS11940
   MetaNetX MNXR47562

8. 7-methyl-3-oxo-octanoyl-ACPNADP+ oxidoreductase, EC 1.1.1.100
   7-methyl-3-oxo-octanoyl-ACP + H+ + NADPH ⇌ 7-methyl-3-hydroxy-octanoyl-ACP + NADP+  (cytosol)
   Genes: SA21266_RS10670
   MetaNetX MNXR27663

9. 7-methyl-3-hydroxy-octanoyl-ACP hydro-lyase, EC 4.2.1.59
   7-methyl-3-hydroxy-octanoyl-ACP → 7-methyl-trans-oct-2-enoyl-ACP + H2O  (cytosol)
   MetaNetX MNXR27664

10. 7-methyl-trans-oct-2-enoyl-ACPNAD+ oxidoreductase (A-specific), EC 1.3.1.9
   7-methyl-trans-oct-2-enoyl-ACP + H+ + NADH → 7-methyl-octanoyl-ACP + NAD+  (cytosol)
   Genes: SA21266_RS11805
   MetaNetX MNXR27714

11. 7-methyl-octanoyl-ACPmalonyl-[acyl-carrier-protein] C-acyltransferase (decarboxylating), EC 2.3.1.41
   7-methyl-octanoyl-ACP + H+ + Malonyl-[acyl-carrier protein] → 9-methyl-3-oxo-decanoyl-ACP + acyl carrier protein + CO2  (cytosol)
   Genes: SA21266_RS11935 and SA21266_RS11940
   MetaNetX MNXR47563

12. 9-methyl-3-oxo-decanoyl-ACPNADP+ oxidoreductase, EC 1.1.1.100
   9-methyl-3-oxo-decanoyl-ACP + H+ + NADPH ⇌ 9-methyl-3-hydroxy-decanoyl-ACP + NADP+  (cytosol)
   Genes: SA21266_RS10670
   MetaNetX MNXR27667

13. 9-methyl-3-hydroxy-decanoyl-ACP hydro-lyase, EC 4.2.1.59
   9-methyl-3-hydroxy-decanoyl-ACP → 9-methyl-trans-dec-2-enoyl-ACP + H2O  (cytosol)
   MetaNetX MNXR27668

14. 9-methyl-trans-dec-2-enoyl-ACPNAD+ oxidoreductase (A-specific), EC 1.3.1.9
   9-methyl-trans-dec-2-enoyl-ACP + H+ + NADH → 9-methyl-decanoyl-ACP + NAD+  (cytosol)
   Genes: SA21266_RS11805
   MetaNetX MNXR27715

15. 9-methyl-decanoyl-ACPmalonyl-[acyl-carrier-protein] C-acyltransferase (decarboxylating), EC 2.3.1.41
   9-methyl-decanoyl-ACP + H+ + Malonyl-[acyl-carrier protein] → 11-methyl-3-oxo-dodecanoyl-ACP + acyl carrier protein + CO2  (cytosol)
   Genes: SA21266_RS11935 and SA21266_RS11940
   MetaNetX MNXR47564

16. 11-methyl-3-oxo-dodecanoyl-ACPNADP+ oxidoreductase, EC 1.1.1.100
   11-methyl-3-oxo-dodecanoyl-ACP + H+ + NADPH ⇌ 11-methyl-3-hydroxy-dodecanoyl-ACP + NADP+  (cytosol)
   Genes: SA21266_RS10670
   MetaNetX MNXR27671

17. 11-methyl-3-hydroxy-dodecanoyl-ACP hydro-lyase, EC 4.2.1.59
   11-methyl-3-hydroxy-dodecanoyl-ACP → 11-methyl-trans-dodec-2-enoyl-ACP + H2O  (cytosol)
   MetaNetX MNXR27672

18. 11-methyl-trans-dodec-2-enoyl-ACPNAD+ oxidoreductase (A-specific), EC 1.3.1.9
   11-methyl-trans-dodec-2-enoyl-ACP + H+ + NADH → 11-methyl-dodecanoyl-ACP + NAD+  (cytosol)
   Genes: SA21266_RS11805
   MetaNetX MNXR27716

19. 11-methyl-dodecanoyl-ACPmalonyl-[acyl-carrier-protein] C-acyltransferase (decarboxylating), EC 2.3.1.41
   11-methyl-dodecanoyl-ACP + H+ + Malonyl-[acyl-carrier protein] → 13-methyl-3-oxo-tetra-decanoyl-ACP + acyl carrier protein + CO2  (cytosol)
   Genes: SA21266_RS11935 and SA21266_RS11940
   MetaNetX MNXR47565

20. 13-methyl-3-oxo-tetra-decanoyl-ACPNADP+ oxidoreductase, EC 1.1.1.100
   13-methyl-3-oxo-tetra-decanoyl-ACP + H+ + NADPH ⇌ 13-methyl-3-hydroxy-tetra-decanoyl-ACP + NADP+  (cytosol)
   Genes: SA21266_RS10670
   MetaNetX MNXR27675

21. 13-methyl-3-hydroxy-tetra-decanoyl-ACP hydro-lyase, EC 4.2.1.59
   13-methyl-3-hydroxy-tetra-decanoyl-ACP → 13-methyl-trans-tetra-dec-2-enoyl-ACP + H2O  (cytosol)
   MetaNetX MNXR27676

22. 13-methyl-trans-tetra-dec-2-enoyl-ACPNAD+ oxidoreductase (A-specific), EC 1.3.1.9
   13-methyl-trans-tetra-dec-2-enoyl-ACP + H+ + NADH → 13-methyl-tetra-decanoyl-ACP + NAD+  (cytosol)
   Genes: SA21266_RS11805
   MetaNetX MNXR27717

23. 13-methyl-tetra-decanoyl-ACPmalonyl-[acyl-carrier-protein] C-acyltransferase (decarboxylating), EC 2.3.1.41
   13-methyl-tetra-decanoyl-ACP + H+ + Malonyl-[acyl-carrier protein] → 15-methyl-3-oxo-hexa-decanoyl-ACP + acyl carrier protein + CO2  (cytosol)
   Genes: SA21266_RS11940 and SA21266_RS11935
   MetaNetX MNXR47566

24. 15-methyl-3-oxo-hexa-decanoyl-ACPNADP+ oxidoreductase, EC 1.1.1.100
   15-methyl-3-oxo-hexa-decanoyl-ACP + H+ + NADPH ⇌ 15-methyl-3-hydroxy-hexa-decanoyl-ACP + NADP+  (cytosol)
   Genes: SA21266_RS10670
   MetaNetX MNXR27679

25. 15-methyl-3-hydroxy-hexa-decanoyl-ACP hydro-lyase, EC 4.2.1.59
   15-methyl-3-hydroxy-hexa-decanoyl-ACP → 15-methyl-trans-hexa-dec-2-enoyl-ACP + H2O  (cytosol)
   MetaNetX MNXR27680

26. 15-methyl-trans-hexa-dec-2-enoyl-ACPNAD+ oxidoreductase (A-specific), EC 1.3.1.9
   15-methyl-trans-hexa-dec-2-enoyl-ACP + H+ + NADH → 15-methyl-hexa-decanoyl-ACP + NAD+  (cytosol)
   Genes: SA21266_RS11805
   MetaNetX MNXR27718

27. 4-methyl-3-oxo-hexanoyl-ACPmalonyl-[acyl-carrier-protein] C-acyltransferase (decarboxylating), EC 2.3.1.41
   2-methylbutanoyl-ACP,2-methylbutyryl-ACP + H+ + Malonyl-[acyl-carrier protein] → 4-methyl-3-oxo-hexanoyl-ACP + acyl carrier protein + CO2  (cytosol)
   Genes: SA21266_RS11935 and SA21266_RS11940
   MetaNetX MNXR47554

28. 4-methyl-3-oxo-hexanoyl-ACPNADP+ oxidoreductase, EC 1.1.1.100
   4-methyl-3-oxo-hexanoyl-ACP + H+ + NADPH ⇌ 4-methyl-3-hydroxy-hexanoyl-ACP + NADP+  (cytosol)
   Genes: SA21266_RS10670
   MetaNetX MNXR27634

29. 4-methyl-3-hydroxy-hexanoyl-ACP hydro-lyase, EC 4.2.1.59
   4-methyl-3-hydroxy-hexanoyl-ACP → 4-methyl-trans-hex-2-enoyl-ACP + H2O  (cytosol)
   MetaNetX MNXR27635

30. 4-methyl-trans-hex-2-enoyl-ACPNAD+ oxidoreductase (A-specific), EC 1.3.1.9
   4-methyl-trans-hex-2-enoyl-ACP + H+ + NADH → 4-methyl-hexanoyl-ACP + NAD+  (cytosol)
   Genes: SA21266_RS11805
   MetaNetX MNXR27707

31. 4-methyl-hexanoyl-ACPmalonyl-[acyl-carrier-protein] C-acyltransferase (decarboxylating), EC 2.3.1.41
   4-methyl-hexanoyl-ACP + H+ + Malonyl-[acyl-carrier protein] → 6-methyl-3-oxo-octanoyl-ACP + acyl carrier protein + CO2  (cytosol)
   Genes: SA21266_RS11935 and SA21266_RS11940
   MetaNetX MNXR47555

32. 6-methyl-3-oxo-octanoyl-ACPNADP+ oxidoreductase, EC 1.1.1.100
   6-methyl-3-oxo-octanoyl-ACP + H+ + NADPH ⇌ 6-methyl-3-hydroxy-octanoyl-ACP + NADP+  (cytosol)
   Genes: SA21266_RS10670
   MetaNetX MNXR27638

33. 6-methyl-3-hydroxy-octanoyl-ACP hydro-lyase, EC 4.2.1.59
   6-methyl-3-hydroxy-octanoyl-ACP → 6-methyl-trans-oct-2-enoyl-ACP + H2O  (cytosol)
   MetaNetX MNXR27639

34. 6-methyl-trans-oct-2-enoyl-ACPNAD+ oxidoreductase (A-specific), EC 1.3.1.9
   6-methyl-trans-oct-2-enoyl-ACP + H+ + NADH → 6-methyl-octanoyl-ACP + NAD+  (cytosol)
   Genes: SA21266_RS11805
   MetaNetX MNXR27708

35. 6-methyl-octanoyl-ACPmalonyl-[acyl-carrier-protein] C-acyltransferase (decarboxylating), EC 2.3.1.41
   6-methyl-octanoyl-ACP + H+ + Malonyl-[acyl-carrier protein] → 8-methyl-3-oxo-decanoyl-ACP + acyl carrier protein + CO2  (cytosol)
   Genes: SA21266_RS11935 and SA21266_RS11940
   MetaNetX MNXR47556

36. 8-methyl-3-oxo-decanoyl-ACPNADP+ oxidoreductase, EC 1.1.1.100
   8-methyl-3-oxo-decanoyl-ACP + H+ + NADPH ⇌ 8-methyl-3-hydroxy-decanoyl-ACP + NADP+  (cytosol)
   Genes: SA21266_RS10670
   MetaNetX MNXR27642

37. 8-methyl-3-hydroxy-decanoyl-ACP hydro-lyase, EC 4.2.1.59
   8-methyl-3-hydroxy-decanoyl-ACP → 8-methyl-trans-dec-2-enoyl-ACP + H2O  (cytosol)
   MetaNetX MNXR27643

38. 8-methyl-trans-dec-2-enoyl-ACPNAD+ oxidoreductase (A-specific), EC 1.3.1.9
   8-methyl-trans-dec-2-enoyl-ACP + H+ + NADH → 8-methyl-decanoyl-ACP + NAD+  (cytosol)
   Genes: SA21266_RS11805
   MetaNetX MNXR27709

39. 8-methyl-decanoyl-ACPmalonyl-[acyl-carrier-protein] C-acyltransferase (decarboxylating), EC 2.3.1.41
   8-methyl-decanoyl-ACP + H+ + Malonyl-[acyl-carrier protein] → 10-methyl-3-oxo-dodecanoyl-ACP + acyl carrier protein + CO2  (cytosol)
   Genes: SA21266_RS11940 and SA21266_RS11935
   MetaNetX MNXR47557

40. 10-methyl-3-oxo-dodecanoyl-ACPNADP+ oxidoreductase, EC 1.1.1.100
   10-methyl-3-oxo-dodecanoyl-ACP + H+ + NADPH ⇌ 10-methyl-3-hydroxy-dodecanoyl-ACP + NADP+  (cytosol)
   Genes: SA21266_RS10670
   MetaNetX MNXR27646

41. 10-methyl-3-hydroxy-dodecanoyl-ACP hydro-lyase, EC 4.2.1.59
   10-methyl-3-hydroxy-dodecanoyl-ACP → 10-methyl-trans-dodec-2-enoyl-ACP + H2O  (cytosol)
   MetaNetX MNXR27647

42. 10-methyl-trans-dodec-2-enoyl-ACPNAD+ oxidoreductase (A-specific), EC 1.3.1.9
   10-methyl-trans-dodec-2-enoyl-ACP + H+ + NADH → 10-methyl-dodecanoyl-ACP + NAD+  (cytosol)
   Genes: SA21266_RS11805
   MetaNetX MNXR27710

43. 10-methyl-dodecanoyl-ACPmalonyl-[acyl-carrier-protein] C-acyltransferase (decarboxylating), EC 2.3.1.41
   10-methyl-dodecanoyl-ACP + H+ + Malonyl-[acyl-carrier protein] → 12-methyl-3-oxo-tetra-decanoyl-ACP + acyl carrier protein + CO2  (cytosol)
   Genes: SA21266_RS11935 and SA21266_RS11940
   MetaNetX MNXR47558

44. 12-methyl-3-oxo-tetra-decanoyl-ACPNADP+ oxidoreductase, EC 1.1.1.100
   12-methyl-3-oxo-tetra-decanoyl-ACP + H+ + NADPH ⇌ 12-methyl-3-hydroxy-tetra-decanoyl-ACP + NADP+  (cytosol)
   Genes: SA21266_RS10670
   MetaNetX MNXR27650

45. 12-methyl-3-hydroxy-tetra-decanoyl-ACP hydro-lyase, EC 4.2.1.59
   12-methyl-3-hydroxy-tetra-decanoyl-ACP → 12-methyl-trans-tetra-dec-2-enoyl-ACP + H2O  (cytosol)
   MetaNetX MNXR27651

46. 12-methyl-trans-tetra-dec-2-enoyl-ACPNAD+ oxidoreductase (A-specific), EC 1.3.1.9
   12-methyl-trans-tetra-dec-2-enoyl-ACP + H+ + NADH → 12-methyl-tetra-decanoyl-ACP + NAD+  (cytosol)
   Genes: SA21266_RS11805
   MetaNetX MNXR27711

47. 12-methyl-tetra-decanoyl-ACPmalonyl-[acyl-carrier-protein] C-acyltransferase (decarboxylating), EC 2.3.1.41
   12-methyl-tetra-decanoyl-ACP + H+ + Malonyl-[acyl-carrier protein] → 14-methyl-3-oxo-hexa-decanoyl-ACP + acyl carrier protein + CO2  (cytosol)
   Genes: SA21266_RS11940 and SA21266_RS11935
   MetaNetX MNXR47559

48. 14-methyl-3-oxo-hexa-decanoyl-ACPNADP+ oxidoreductase, EC 1.1.1.100
   14-methyl-3-oxo-hexa-decanoyl-ACP + H+ + NADPH ⇌ 14-methyl-3-hydroxy-hexa-decanoyl-ACP + NADP+  (cytosol)
   Genes: SA21266_RS10670
   MetaNetX MNXR27654

49. 14-methyl-3-hydroxy-hexa-decanoyl-ACP hydro-lyase, EC 4.2.1.59
   14-methyl-3-hydroxy-hexa-decanoyl-ACP → 14-methyl-trans-hexa-dec-2-enoyl-ACP + H2O  (cytosol)
   MetaNetX MNXR27655

50. 14-methyl-trans-hexa-dec-2-enoyl-ACPNAD+ oxidoreductase (A-specific), EC 1.3.1.9
   14-methyl-trans-hexa-dec-2-enoyl-ACP + H+ + NADH → 14-methyl-hexa-decanoyl-ACP + NAD+  (cytosol)
   Genes: SA21266_RS11805
   MetaNetX MNXR27712

51. acyl-CoA dehydrogenase (octanoyl-CoA), reversed, EC 1.3.8.7, 1.3.8.8
   H+ + NADH + trans-Oct-2-enoyl-CoA → NAD+ + Octanoyl-CoA (n-C8:0CoA)  (cytosol)
   Genes: SA21266_RS16975 or SA21266_RS07420
   MetaNetX MNXR415

52. acyl-CoA dehydrogenase (decanoyl-CoA), reversed, EC 1.3.8.7, 1.3.8.8
   trans-Dec-2-enoyl-CoA + H+ + NADH → Decanoyl-CoA (n-C10:0CoA) + NAD+  (cytosol)
   Genes: SA21266_RS16975 or SA21266_RS07420
   MetaNetX MNXR417

53. acyl-CoA dehydrogenase (dodecanoyl-CoA), reversed, EC 1.3.8.7, 1.3.8.8
   trans-Dodec-2-enoyl-CoA + H+ + NADH → Dodecanoyl-CoA (n-C12:0CoA) + NAD+  (cytosol)
   Genes: SA21266_RS07420 or SA21266_RS16975
   MetaNetX MNXR419

54. acyl-CoA dehydrogenase (tetradecanoyl-CoA), reversed, EC 1.3.8.7, 1.3.8.8
   H+ + NADH + trans-Tetradec-2-enoyl-CoA → NAD+ + Tetradecanoyl-CoA (n-C14:0CoA)  (cytosol)
   Genes: SA21266_RS16975 or SA21266_RS07420
   MetaNetX MNXR421

55. acyl-CoA dehydrogenase (hexadecanoyl-CoA), irreversible, EC 1.3.8.7, 1.3.8.8
   H+ + trans-Hexadec-2-enoyl-CoA + NADH → NAD+ + Palmitoyl-CoA (n-C16:0CoA)  (cytosol)
   Genes: SA21266_RS07420 or SA21266_RS16975
   MetaNetX MNXR423

56. 10-methyl-trans-undec-2-enoyl-ACPNAD+ oxidoreductase (A-specific), EC 1.3.1.9
   10-methyl-trans-undec-2-enoyl-ACP + H+ + NADH → 10-methyl-undecanoyl-ACP + NAD+  (cytosol)
   Genes: SA21266_RS11805
   MetaNetX MNXR27722

57. 10-methyl-undecanoyl-ACPmalonyl-[acyl-carrier-protein] C-acyltransferase (decarboxylating), EC 2.3.1.41
   10-methyl-undecanoyl-ACP + H+ + Malonyl-[acyl-carrier protein] → 12-methyl-3-oxo-tridecanoyl-ACP + acyl carrier protein + CO2  (cytosol)
   Genes: SA21266_RS11935 and SA21266_RS11940
   MetaNetX MNXR47572

58. 12-methyl-3-oxo-tridecanoyl-ACPNADP+ oxidoreductase, EC 1.1.1.100
   12-methyl-3-oxo-tridecanoyl-ACP + H+ + NADPH ⇌ 12-methyl-3-hydroxy-tridecanoyl-ACP + NADP+  (cytosol)
   Genes: SA21266_RS10670
   MetaNetX MNXR27700

59. 12-methyl-trans-tridec-2-enoyl-ACPNAD+ oxidoreductase (A-specific), EC 1.3.1.9
   12-methyl-trans-tridec-2-enoyl-ACP + H+ + NADH → 12-methyl-tridecanoyl-ACP + NAD+  (cytosol)
   Genes: SA21266_RS11805
   MetaNetX MNXR27723

60. 12-methyl-tridecanoyl-ACPmalonyl-[acyl-carrier-protein] C-acyltransferase (decarboxylating), EC 2.3.1.41
   12-methyl-tridecanoyl-ACP + H+ + Malonyl-[acyl-carrier protein] → 14-methyl-3-oxo-pentadecanoyl-ACP + acyl carrier protein + CO2  (cytosol)
   Genes: SA21266_RS11940 and SA21266_RS11935
   MetaNetX MNXR47573

61. 14-methyl-3-oxo-pentadecanoyl-ACPNADP+ oxidoreductase, EC 1.1.1.100
   14-methyl-3-oxo-pentadecanoyl-ACP + H+ + NADPH ⇌ 14-methyl-3-hydroxy-pentadecanoyl-ACP + NADP+  (cytosol)
   Genes: SA21266_RS10670
   MetaNetX MNXR27704

62. 14-methyl-trans-pentadec-2-enoyl-ACPNAD+ oxidoreductase (A-specific), EC 1.3.1.9
   14-methyl-trans-pentadec-2-enoyl-ACP + H+ + NADH → 14-methyl-pentadecanoyl-ACP + NAD+  (cytosol)
   Genes: SA21266_RS11805
   MetaNetX MNXR27724

63. 4-methyl-trans-pent-2-enoyl-ACPNAD+ oxidoreductase (A-specific), EC 1.3.1.9
   4-methyl-trans-pent-2-enoyl-ACP + H+ + NADH → 4-methyl-pentanoyl-ACP + NAD+  (cytosol)
   Genes: SA21266_RS11805
   MetaNetX MNXR27719

64. 4-methyl-pentanoyl-ACPmalonyl-[acyl-carrier-protein] C-acyltransferase (decarboxylating), EC 2.3.1.41
   4-methyl-pentanoyl-ACP + H+ + Malonyl-[acyl-carrier protein] → 6-methyl-3-oxo-heptanoyl-ACP + acyl carrier protein + CO2  (cytosol)
   Genes: SA21266_RS11935 and SA21266_RS11940
   MetaNetX MNXR47569

65. 6-methyl-3-oxo-heptanoyl-ACPNADP+ oxidoreductase, EC 1.1.1.100
   6-methyl-3-oxo-heptanoyl-ACP + H+ + NADPH ⇌ 6-methyl-3-hydroxy-heptanoyl-ACP + NADP+  (cytosol)
   Genes: SA21266_RS10670
   MetaNetX MNXR27688

66. 6-methyl-trans-hept-2-enoyl-ACPNAD+ oxidoreductase (A-specific), EC 1.3.1.9
   6-methyl-trans-hept-2-enoyl-ACP + H+ + NADH → 6-methyl-heptanoyl-ACP + NAD+  (cytosol)
   Genes: SA21266_RS11805
   MetaNetX MNXR27720

67. 6-methyl-heptanoyl-ACPmalonyl-[acyl-carrier-protein] C-acyltransferase (decarboxylating), EC 2.3.1.41
   6-methyl-heptanoyl-ACP + H+ + Malonyl-[acyl-carrier protein] → 8-methyl-3-oxo-nonanoyl-ACP + acyl carrier protein + CO2  (cytosol)
   Genes: SA21266_RS11935 and SA21266_RS11940
   MetaNetX MNXR47570

68. 8-methyl-3-oxo-nonanoyl-ACPNADP+ oxidoreductase, EC 1.1.1.100
   8-methyl-3-oxo-nonanoyl-ACP + H+ + NADPH ⇌ 8-methyl-3-hydroxy-nonanoyl-ACP + NADP+  (cytosol)
   Genes: SA21266_RS10670
   MetaNetX MNXR27692

69. 8-methyl-trans-non-2-enoyl-ACPNAD+ oxidoreductase (A-specific), EC 1.3.1.9
   8-methyl-trans-non-2-enoyl-ACP + H+ + NADH → 8-methyl-nonanoyl-ACP + NAD+  (cytosol)
   Genes: SA21266_RS11805
   MetaNetX MNXR27721

70. 8-methyl-nonanoyl-ACPmalonyl-[acyl-carrier-protein] C-acyltransferase (decarboxylating), EC 2.3.1.41
   8-methyl-nonanoyl-ACP + H+ + Malonyl-[acyl-carrier protein] → 10-methyl-3-oxo-undecanoyl-ACP + acyl carrier protein + CO2  (cytosol)
   Genes: SA21266_RS11935 and SA21266_RS11940
   MetaNetX MNXR47571

71. 10-methyl-3-oxo-undecanoyl-ACPNADP+ oxidoreductase, EC 1.1.1.100
   10-methyl-3-oxo-undecanoyl-ACP + H+ + NADPH ⇌ 10-methyl-3-hydroxy-undecanoyl-ACP + NADP+  (cytosol)
   Genes: SA21266_RS10670
   MetaNetX MNXR27696

72. 2-Methylprop-2-enoyl-CoA (2-Methylbut-2-enoyl-CoA), EC 4.2.1.17
   2-methylcrotonoyl-CoA(4-) + H2O ⇌ (2S,3S)-3-hydroxy-2-methylbutanoyl-CoA(4-)  (cytosol)
   Genes: SA21266_RS16710
   MetaNetX MNXR1873

73. 3-hydroxyacyl-CoA dehydrogenase (2-Methylacetoacetyl-CoA), EC 1.1.1.35
   (2S,3S)-3-hydroxy-2-methylbutanoyl-CoA(4-) + NAD+ ⇌ 2-methylacetoacetyl-CoA(4-) + H+ + NADH  (cytosol)
   Genes: (SA21266_RS12930 or SA21266_RS16710) and SA21266_RS16710
   MetaNetX MNXR2909

74. Fatty-Acid- Coenzyme A Ligase (Tetradecanoate), EC 6.2.1.3
   ATP + CoA + tetradecanoate (n-C14:0) → AMP + Diphosphate + Tetradecanoyl-CoA (n-C14:0CoA)  (cytosol)
   Genes: SA21266_RS16960 or SA21266_RS16700 or SA21266_RS13765

75. C160 Fatty Acid Activation, EC 6.2.1.3
   ATP + CoA + Hexadecanoate (n-C16:0) → AMP + Palmitoyl-CoA (n-C16:0CoA) + Diphosphate  (cytosol)
   Genes: SA21266_RS16960 or SA21266_RS16700 or SA21266_RS13765

76. Fatty-Acid- Coenzyme A Ligase (Hexadecenoate)
   ATP + CoA + Hexadecenoate (n-C16:1) ⇌ AMP + Hexadecenoyl-CoA (n-C16:1CoA) + Diphosphate  (cytosol)
   Genes: SA21266_RS16700 or SA21266_RS13765 or SA21266_RS16960
   MetaNetX MNXR99156

77. C180 Fatty Acid Activation, EC 6.2.1.3
   ATP + CoA + octadecanoate (n-C18:0) → AMP + Diphosphate + Stearoyl-CoA (n-C18:0CoA)  (cytosol)
   Genes: SA21266_RS16700 or SA21266_RS13765 or SA21266_RS16960

78. C181 Fatty Acid Activation, EC 6.2.1.3
   ATP + CoA + octadecenoate (n-C18:1) → AMP + Octadecenoyl-CoA (n-C18:1CoA) + Diphosphate  (cytosol)
   Genes: SA21266_RS13765 or SA21266_RS16700 or SA21266_RS16960

79. fatty-acid--CoA ligase (ANTEISO15), EC 6.2.1.3
   ATP + CoA + Fatty acid (Anteiso-C15:0) ⇌ fa4coa,Anteiso-C15:0 CoA Anteisopentadecanoyl-CoA + AMP + Diphosphate  (cytosol)
   Genes: SA21266_RS16700 or SA21266_RS13765 or SA21266_RS16960
   MetaNetX MNXR27602

80. fatty-acid--CoA ligase (ANTEISO17), EC 6.2.1.3
   ATP + CoA + Fatty acid (Anteiso-C17:0) ⇌ fa12coa,Anteiso-C17:0 CoA Anteisoheptadecanoyl-CoA + AMP + Diphosphate  (cytosol)
   Genes: SA21266_RS16960 or SA21266_RS13765 or SA21266_RS16700
   MetaNetX MNXR27605

81. fatty-acid--CoA ligase (ISO14), EC 6.2.1.3
   ATP + CoA + Fatty acid (Iso-C14:0) ⇌ AMP + fa1coa,Iso-C14:0 CoA Isotetradecanoyl-CoA + Diphosphate  (cytosol)
   Genes: SA21266_RS16960 or SA21266_RS13765 or SA21266_RS16700
   MetaNetX MNXR27601

82. fatty-acid--CoA ligase (ISO15), EC 6.2.1.3
   ATP + CoA + Fatty acid (Iso-C15:0) ⇌ AMP + fa3coa,Iso-C15:0 CoA Isopentadecanoyl-CoA + Diphosphate  (cytosol)
   Genes: SA21266_RS16960 or SA21266_RS13765 or SA21266_RS16700
   MetaNetX MNXR27603

83. fatty-acid--CoA ligase (ISO16), EC 6.2.1.3
   ATP + CoA + Fatty acid (iso-C16:0) ⇌ AMP + fa6coa,Iso-C16:0 CoA Isohexadecanoyl-CoA + Diphosphate  (cytosol)
   Genes: SA21266_RS16960 or SA21266_RS16700 or SA21266_RS13765
   MetaNetX MNXR27604

84. fatty-acid--CoA ligase (ISO17), EC 6.2.1.3
   ATP + CoA + Fatty acid (Iso-C17:0) ⇌ AMP + fa11coa, Iso-C17:0 CoA Isoheptadecanoyl-CoA + Diphosphate  (cytosol)
   Genes: SA21266_RS13765 or SA21266_RS16700 or SA21266_RS16960
   MetaNetX MNXR27606

85. 3-hydroxyacyl-CoA dehydrogenase (acetoacetyl-CoA), EC 1.1.1.35
   Acetoacetyl-CoA + H+ + NADH ⇌ (S)-3-hydroxybutanoyl-CoA(4-) + NAD+  (cytosol)
   Genes: (SA21266_RS12930 or SA21266_RS16710) and SA21266_RS16710
   MetaNetX MNXR2899

86. 3-hydroxyacyl-CoA dehydrogenase (3-oxohexanoyl-CoA), EC 1.1.1.35
   3-Oxohexanoyl-CoA + H+ + NADH ⇌ (S)-3-Hydroxyhexanoyl-CoA + NAD+  (cytosol)
   Genes: SA21266_RS16710 and (SA21266_RS16710 or SA21266_RS12930)
   MetaNetX MNXR2901

87. 3-hydroxyacyl-CoA dehydrogenase (3-oxooctanoyl-CoA), EC 1.1.1.35
   3-Oxooctanoyl-CoA + H+ + NADH ⇌ (S)-3-Hydroxyoctanoyl-CoA + NAD+  (cytosol)
   Genes: SA21266_RS16710 and (SA21266_RS16710 or SA21266_RS12930)
   MetaNetX MNXR2902

88. 3-hydroxyacyl-CoA dehydrogenase (3-oxodecanoyl-CoA), EC 1.1.1.35
   3-Oxodecanoyl-CoA + H+ + NADH ⇌ (S)-3-Hydroxydecanoyl-CoA + NAD+  (cytosol)
   Genes: (SA21266_RS12930 or SA21266_RS16710) and SA21266_RS16710
   MetaNetX MNXR2903

89. 3-hydroxyacyl-CoA dehydrogenase (3-oxododecanoyl-CoA), EC 1.1.1.35
   3-Oxododecanoyl-CoA + H+ + NADH ⇌ (S)-3-Hydroxydodecanoyl-CoA + NAD+  (cytosol)
   Genes: (SA21266_RS12930 or SA21266_RS16710) and SA21266_RS16710
   MetaNetX MNXR2904

90. 3-hydroxyacyl-CoA dehydrogenase (3-oxotetradecanoyl-CoA), EC 1.1.1.35
   3-Oxotetradecanoyl-CoA + H+ + NADH ⇌ (S)-3-Hydroxytetradecanoyl-CoA + NAD+  (cytosol)
   Genes: (SA21266_RS12930 or SA21266_RS16710) and SA21266_RS16710
   MetaNetX MNXR2905

91. 3-hydroxyacyl-CoA dehydrogenase (3-oxohexadecanoyl-CoA), EC 1.1.1.35
   3-oxopalmitoyl-CoA(4-) + H+ + NADH ⇌ (S)-3-Hydroxyhexadecanoyl-CoA + NAD+  (cytosol)
   Genes: (SA21266_RS16710 or SA21266_RS12930) and SA21266_RS16710
   MetaNetX MNXR2906

92. 3-hydroxyadipyl-CoA dehydrogenase (NADH), EC 1.1.1.35
   (3S)-3-Hydroxyadipyl-CoA + NAD+ → H+ + NADH + 3-Oxoadipyl-CoA  (cytosol)
   Genes: SA21266_RS16710 and (SA21266_RS12930 or SA21266_RS16710)
   MetaNetX MNXR60328

93. beta-ketoacyl-ACP synthase, EC 2.3.1.41
   Acetyl-ACP + H+ + Malonyl-[acyl-carrier protein] → acyl carrier protein + Acetoacetyl-ACP + CO2  (cytosol)
   Genes: SA21266_RS11940 and SA21266_RS11935
   MetaNetX MNXR83172

94. 3-oxoacyl-[acyl-carrier-protein] reductase (n-C4:0), EC 1.1.1.100
   Acetoacetyl-ACP + H+ + NADPH ⇌ (3R)-3-Hydroxyacyl-[acyl-carrier protein] + NADP+  (cytosol)
   Genes: SA21266_RS10670
   MetaNetX MNXR74285

95. 3-hydroxyacyl-[acyl-carrier-protein] dehydratase (n-C4:0), EC 4.2.1.59
   (3R)-3-Hydroxyacyl-[acyl-carrier protein] → But-2-enoyl-[acyl-carrier protein] + H2O  (cytosol)
   MetaNetX MNXR71008

96. enoyl-[acyl-carrier-protein] reductase (NADH) (n-C4:0), EC 1.3.1.9
   But-2-enoyl-[acyl-carrier protein] + H+ + NADH → Butyryl-ACP (n-C4:0ACP) + NAD+  (cytosol)
   Genes: SA21266_RS11805

97. 3-oxoacyl-[acyl-carrier-protein] synthase (n-C6:0), EC 2.3.1.41
   Butyryl-ACP (n-C4:0ACP) + H+ + Malonyl-[acyl-carrier protein] → 3-Oxohexanoyl-[acyl-carrier protein] + acyl carrier protein + CO2  (cytosol)
   Genes: SA21266_RS11940 and SA21266_RS11935
   MetaNetX MNXR81385

98. 3-oxoacyl-[acyl-carrier-protein] reductase (n-C6:0), EC 1.1.1.100
   3-Oxohexanoyl-[acyl-carrier protein] + H+ + NADPH ⇌ (R)-3-Hydroxyhexanoyl-[acyl-carrier protein] + NADP+  (cytosol)
   Genes: SA21266_RS10670
   MetaNetX MNXR68190

99. 3-hydroxyacyl-[acyl-carrier-protein] dehydratase (n-C6:0), EC 4.2.1.59
   (R)-3-Hydroxyhexanoyl-[acyl-carrier protein] → H2O + trans-Hex-2-enoyl-[acyl-carrier protein]  (cytosol)
   MetaNetX MNXR68177

100. enoyl-[acyl-carrier-protein] reductase (NADH) (n-C6:0), EC 1.3.1.9
   H+ + NADH + trans-Hex-2-enoyl-[acyl-carrier protein] → Hexanoyl-ACP (n-C6:0ACP) + NAD+  (cytosol)
   Genes: SA21266_RS11805
   MetaNetX MNXR68780

101. 3-oxoacyl-[acyl-carrier-protein] synthase (n-C8:0), EC 2.3.1.41
   H+ + Hexanoyl-ACP (n-C6:0ACP) + Malonyl-[acyl-carrier protein] → 3-Oxooctanoyl-[acyl-carrier protein] + acyl carrier protein + CO2  (cytosol)
   Genes: SA21266_RS11940 and SA21266_RS11935
   MetaNetX MNXR81386

102. 3-oxoacyl-[acyl-carrier-protein] reductase (n-C8:0), EC 1.1.1.100
   3-Oxooctanoyl-[acyl-carrier protein] + H+ + NADPH ⇌ (R)-3-Hydroxyoctanoyl-[acyl-carrier protein] + NADP+  (cytosol)
   Genes: SA21266_RS10670
   MetaNetX MNXR68191

103. 3-hydroxyacyl-[acyl-carrier-protein] dehydratase (n-C8:0), EC 4.2.1.59
   (R)-3-Hydroxyoctanoyl-[acyl-carrier protein] → H2O + trans-Oct-2-enoyl-[acyl-carrier protein]  (cytosol)
   MetaNetX MNXR68178

104. enoyl-[acyl-carrier-protein] reductase (NADH) (n-C8:0), EC 1.3.1.9
   H+ + NADH + trans-Oct-2-enoyl-[acyl-carrier protein] → NAD+ + Octanoyl-ACP (n-C8:0ACP)  (cytosol)
   Genes: SA21266_RS11805
   MetaNetX MNXR68782

105. 3-oxoacyl-[acyl-carrier-protein] synthase (n-C10:0), EC 2.3.1.41
   H+ + Malonyl-[acyl-carrier protein] + Octanoyl-ACP (n-C8:0ACP) → 3-Oxodecanoyl-[acyl-carrier protein] + acyl carrier protein + CO2  (cytosol)
   Genes: SA21266_RS11940 and SA21266_RS11935
   MetaNetX MNXR81380

106. 3-oxoacyl-[acyl-carrier-protein] reductase (n-C10:0), EC 1.1.1.100
   3-Oxodecanoyl-[acyl-carrier protein] + H+ + NADPH ⇌ (R)-3-Hydroxydecanoyl-[acyl-carrier protein] + NADP+  (cytosol)
   Genes: SA21266_RS10670
   MetaNetX MNXR68183

107. 3-hydroxyacyl-[acyl-carrier-protein] dehydratase (n-C10:0), EC 4.2.1.59
   (R)-3-Hydroxydecanoyl-[acyl-carrier protein] → H2O + trans-Dec-2-enoyl-[acyl-carrier protein]  (cytosol)
   MetaNetX MNXR68167

108. enoyl-[acyl-carrier-protein] reductase (NADH) (n-C10:0), EC 1.3.1.9
   H+ + NADH + trans-Dec-2-enoyl-[acyl-carrier protein] → Decanoyl-ACP (n-C10:0ACP) + NAD+  (cytosol)
   Genes: SA21266_RS11805
   MetaNetX MNXR68768

109. 3-oxoacyl-[acyl-carrier-protein] synthase (n-C12:0), EC 2.3.1.41
   Decanoyl-ACP (n-C10:0ACP) + H+ + Malonyl-[acyl-carrier protein] → 3-Oxododecanoyl-[acyl-carrier protein] + acyl carrier protein + CO2  (cytosol)
   Genes: SA21266_RS11935 and SA21266_RS11940
   MetaNetX MNXR81381

110. 3-oxoacyl-[acyl-carrier-protein] reductase (n-C12:0), EC 1.1.1.100
   3-Oxododecanoyl-[acyl-carrier protein] + H+ + NADPH ⇌ (R)-3-Hydroxydodecanoyl-[acyl-carrier protein] + NADP+  (cytosol)
   Genes: SA21266_RS10670
   MetaNetX MNXR68184

111. 3-hydroxyacyl-[acyl-carrier-protein] dehydratase (n-C12:0), EC 4.2.1.59
   (R)-3-Hydroxydodecanoyl-[acyl-carrier protein] → H2O + trans-Dodec-2-enoyl-[acyl-carrier protein]  (cytosol)
   MetaNetX MNXR68168

112. enoyl-[acyl-carrier-protein] reductase (NADH) (n-C12:0), EC 1.3.1.9
   H+ + NADH + trans-Dodec-2-enoyl-[acyl-carrier protein] → Dodecanoyl-ACP (n-C12:0ACP) + NAD+  (cytosol)
   Genes: SA21266_RS11805
   MetaNetX MNXR68770

113. 3-oxoacyl-[acyl-carrier-protein] synthase (n-C14:0), EC 2.3.1.41
   Dodecanoyl-ACP (n-C12:0ACP) + H+ + Malonyl-[acyl-carrier protein] → 3-Oxotetradecanoyl-[acyl-carrier protein] + acyl carrier protein + CO2  (cytosol)
   Genes: SA21266_RS11935 and SA21266_RS11940
   MetaNetX MNXR81382

114. 3-oxoacyl-[acyl-carrier-protein] reductase (n-C14:0), EC 1.1.1.100
   3-Oxotetradecanoyl-[acyl-carrier protein] + H+ + NADPH ⇌ (R)-3-Hydroxytetradecanoyl-[acyl-carrier protein] + NADP+  (cytosol)
   Genes: SA21266_RS10670
   MetaNetX MNXR68185

115. 3-hydroxyacyl-[acyl-carrier-protein] dehydratase (n-C14:0), EC 4.2.1.59
   (R)-3-Hydroxytetradecanoyl-[acyl-carrier protein] → H2O + trans-Tetradec-2-enoyl-[acyl-carrier protein]  (cytosol)
   MetaNetX MNXR68170

116. enoyl-[acyl-carrier-protein] reductase (NADH) (n-C14:0), EC 1.3.1.9
   H+ + NADH + trans-Tetradec-2-enoyl-[acyl-carrier protein] → Myristoyl-ACP (n-C14:0ACP) + NAD+  (cytosol)
   Genes: SA21266_RS11805
   MetaNetX MNXR68773

117. 3-oxoacyl-[acyl-carrier-protein] synthase (n-C16:0), EC 2.3.1.41
   H+ + Malonyl-[acyl-carrier protein] + Myristoyl-ACP (n-C14:0ACP) → 3-Oxohexadecanoyl-[acyl-carrier protein] + acyl carrier protein + CO2  (cytosol)
   Genes: SA21266_RS11940 and SA21266_RS11935
   MetaNetX MNXR81383

118. 3-oxoacyl-[acyl-carrier-protein] reductase (n-C16:0), EC 1.1.1.100
   3-Oxohexadecanoyl-[acyl-carrier protein] + H+ + NADPH ⇌ R-3-hydroxypalmitoyl-[acyl-carrier protein] + NADP+  (cytosol)
   Genes: SA21266_RS10670
   MetaNetX MNXR68186

119. 3-hydroxyacyl-[acyl-carrier-protein] dehydratase (n-C16:0), EC 4.2.1.59
   R-3-hydroxypalmitoyl-[acyl-carrier protein] → H2O + trans-Hexadec-2-enoyl-[acyl-carrier protein]  (cytosol)
   MetaNetX MNXR68172

120. enoyl-[acyl-carrier-protein] reductase (NADH) (n-C16:0), EC 1.3.1.9
   H+ + NADH + trans-Hexadec-2-enoyl-[acyl-carrier protein] → NAD+ + Palmitoyl-ACP (n-C16:0ACP)  (cytosol)
   Genes: SA21266_RS11805
   MetaNetX MNXR74372

121. 3-oxoacyl-[acyl-carrier-protein] synthase (n-C18:0), EC 2.3.1.41
   H+ + Malonyl-[acyl-carrier protein] + Palmitoyl-ACP (n-C16:0ACP) → 3-Oxooctadecanoyl-[acyl-carrier protein] + acyl carrier protein + CO2  (cytosol)
   Genes: SA21266_RS11935 and SA21266_RS11940
   MetaNetX MNXR79893

122. 3-oxoacyl-[acyl-carrier-protein] reductase (n-C18:0), EC 1.1.1.100
   3-Oxooctadecanoyl-[acyl-carrier protein] + H+ + NADPH ⇌ (R)-3-Hydroxyoctadecanoyl-[acyl-carrier protein] + NADP+  (cytosol)
   Genes: SA21266_RS10670
   MetaNetX MNXR27735

123. 3-hydroxyacyl-[acyl-carrier-protein] dehydratase (n-C18:0), EC 4.2.1.59
   (R)-3-Hydroxyoctadecanoyl-[acyl-carrier protein] → H2O + trans-octadec-2-enoyl-[acyl-carrier protein]  (cytosol)
   MetaNetX MNXR27736

124. enoyl-[acyl-carrier-protein] reductase (NADH) (n-C18:0), EC 1.3.1.9
   H+ + NADH + trans-octadec-2-enoyl-[acyl-carrier protein] → NAD+ + Octadecanoyl-ACP (n-C18:0ACP)  (cytosol)
   Genes: SA21266_RS11805
   MetaNetX MNXR27738

Genes: SA21266_RS10670, SA21266_RS11940, SA21266_RS11935, SA21266_RS16975, SA21266_RS07420, SA21266_RS11805, SA21266_RS16710, SA21266_RS16960, SA21266_RS16700, SA21266_RS13765, SA21266_RS12930